Glyoxylate and dicarboxylate metabolism - Arthrobacter sp. QXT-31
KEGG pathway arq00630
Organism: Arthrobacter sp. QXT-31 (Prokaryotes > Bacteria > Actinomycetota > Arthrobacter)
Projected from a reference pathway through KEGG orthologs, so not all of it need apply to this organism.
Class: Metabolism > Carbohydrate metabolism

Glyoxylate cycle (module M00012, partly present)
1. Acetyl-CoA + Oxaloacetate <=> Citrate. Citrate + CoA <=> Acetyl-CoA + H2O + Oxaloacetate (R00351, EC 2.3.3.1, 2.3.3.5). Catalysed by citrate synthase: BWQ92_17340; 2-methylcitrate synthase: BWQ92_00090, BWQ92_02395.
2. Citrate <=> cis-Aconitate. Citrate <=> cis-Aconitate + H2O (R01325, EC 4.2.1.3). Catalysed by aconitate hydratase A / 2-methylisocitrate dehydratase: acnA (BWQ92_01740), BWQ92_06570.
3. cis-Aconitate <=> Isocitrate. Isocitrate <=> cis-Aconitate + H2O (R01900, EC 4.2.1.3). Catalysed by aconitate hydratase A / 2-methylisocitrate dehydratase: acnA, BWQ92_06570.
4. Isocitrate => Glyoxylate. Isocitrate <=> Succinate + Glyoxylate (R00479, EC 4.1.3.1). Catalysed by isocitrate/methylisocitrate lyase: BWQ92_07305.
5. Acetyl-CoA + Glyoxylate <=> (S)-Malate. (S)-Malate + CoA <=> Acetyl-CoA + H2O + Glyoxylate (R00472, EC 2.3.3.9). Catalysed by malate synthase: BWQ92_07310, BWQ92_13865.
6. (S)-Malate <=> Oxaloacetate. Reaction R00342. No gene is listed for this step.

Further reactions
* Acetyl-CoA => Acetoacetyl-CoA. 2 Acetyl-CoA <=> CoA + Acetoacetyl-CoA (R00238, EC 2.3.1.9). Catalysed by acetyl-CoA C-acetyltransferase: BWQ92_21230, BWQ92_21735, BWQ92_16465, BWQ92_04000.
* Propanoyl-CoA => (S)-Methylmalonyl-CoA. ATP + Propanoyl-CoA + HCO3- <=> ADP + Orthophosphate + (S)-Methylmalonyl-CoA (R01859, EC 6.4.1.3). Catalysed by acetyl-CoA/propionyl-CoA/long-chain acyl-CoA carboxylase, biotin carboxylase, biotin carboxyl carrier protein: BWQ92_03525, BWQ92_13520; propionyl-CoA/long-chain acyl-CoA carboxylase carboxyl transferase subunit: BWQ92_03480.
* 2-Phosphoglycolate => Glycolate. 2-Phosphoglycolate + H2O <=> Glycolate + Orthophosphate (R01334, EC 3.1.3.18). Catalysed by phosphoglycolate phosphatase: BWQ92_21885.
* Glycolate + Oxygen <=> Glyoxylate + Hydrogen peroxide (R00475, EC 1.1.3.15). Catalysed by glycolate dehydrogenase FAD-linked subunit: BWQ92_06665, BWQ92_06290.
* Hydrogen peroxide => Oxygen. 2 Hydrogen peroxide <=> Oxygen + 2 H2O (R00009, EC 1.11.1.6). Catalysed by catalase: BWQ92_04300.
* Glycine => L-Serine. 5,10-Methylenetetrahydrofolate + Glycine + H2O <=> Tetrahydrofolate + L-Serine (R00945, EC 2.1.2.1). Catalysed by glycine hydroxymethyltransferase: BWQ92_12755, BWQ92_06160, BWQ92_04200.
* Hydroxypyruvate => D-Glycerate. D-Glycerate + NAD+ <=> Hydroxypyruvate + NADH + H+ (R01388, EC 1.1.1.26). Catalysed by glyoxylate reductase: BWQ92_22475.
* Glycine => Ammonia. Glycine + Tetrahydrofolate + NAD+ <=> 5,10-Methylenetetrahydrofolate + Ammonia + CO2 + NADH + H+ (R01221, EC 1.4.1.27). Catalysed by glycine cleavage system P protein (glycine dehydrogenase): BWQ92_09260, BWQ92_06175; dihydrolipoyl dehydrogenase: BWQ92_01920, BWQ92_00945; glycine cleavage system T protein (aminomethyltransferase): BWQ92_09265, BWQ92_06170; glycine cleavage system H protein: BWQ92_02305, BWQ92_09270, BWQ92_06165.
* Glyoxylate => 2-Hydroxy-3-oxopropanoate. 2 Glyoxylate <=> 2-Hydroxy-3-oxopropanoate + CO2 (R00013, EC 4.1.1.47). Catalysed by tartronate-semialdehyde synthase: BWQ92_12810.
* Formate <=> CO2. Formate + NAD+ <=> H+ + CO2 + NADH (R00519, EC 1.17.1.9). Catalysed by formate dehydrogenase major subunit: BWQ92_17235, BWQ92_17240; formate dehydrogenase iron-sulfur subunit: BWQ92_17245.
* 2-Oxoglutarate + Glyoxylate => 2-Hydroxy-3-oxoadipate. 2-Hydroxy-3-oxoadipate + CO2 <=> 2-Oxoglutarate + Glyoxylate (R00474, EC 2.2.1.5). Catalysed by multifunctional 2-oxoglutarate metabolism enzyme: kgd (BWQ92_18295).
* Glycolate => Glyoxylate. Glycolate + Acceptor <=> Glyoxylate + Reduced acceptor (R00476, EC 1.1.99.14). Catalysed by glycolate dehydrogenase FAD-linked subunit: BWQ92_06665, BWQ92_06290.
* Glycolate <=> Glyoxylate. Glycolate + NAD+ <=> Glyoxylate + NADH + H+ (R00717, EC 1.1.1.26). Catalysed by glyoxylate reductase: BWQ92_22475.
* L-Glutamate => L-Glutamine. ATP + L-Glutamate + Ammonia <=> ADP + Orthophosphate + L-Glutamine (R00253, EC 6.3.1.2). Catalysed by glutamine synthetase: BWQ92_01980, BWQ92_02030, BWQ92_22305, BWQ92_09560.
* Hydroxypyruvate <=> 2-Hydroxy-3-oxopropanoate (R01394, EC 5.3.1.22). Catalysed by hydroxypyruvate isomerase: BWQ92_12820, BWQ92_18800.
* D-Glycerate <=> 2-Hydroxy-3-oxopropanoate. D-Glycerate + NAD+ <=> 2-Hydroxy-3-oxopropanoate + NADH + H+ (R01745, EC 1.1.1.60). Catalysed by 2-hydroxy-3-oxopropionate reductase: BWQ92_12815.
* D-Glycerate <=> 2-Hydroxy-3-oxopropanoate. D-Glycerate + NADP+ <=> 2-Hydroxy-3-oxopropanoate + NADPH + H+ (R01747, EC 1.1.1.60). Catalysed by 2-hydroxy-3-oxopropionate reductase: BWQ92_12815.
* D-Glycerate => 2-Phospho-D-glycerate. D-Glycerate + ATP <=> 2-Phospho-D-glycerate + ADP (R08572, EC 2.7.1.165). Catalysed by glycerate 2-kinase: BWQ92_21190, BWQ92_12805, BWQ92_08950.
* Acetate => Acetyl-CoA. ATP + Acetate + CoA <=> AMP + Diphosphate + Acetyl-CoA (R00235, EC 6.2.1.1). Catalysed by acetyl-CoA synthetase: BWQ92_07605, BWQ92_07755, BWQ92_14115.
* 4-Hydroxy-2-oxoglutarate <=> Pyruvate + Glyoxylate (R00470, EC 4.1.3.42). Catalysed by 2-dehydro-3-deoxyphosphogluconate aldolase / (4S)-4-hydroxy-2-oxoglutarate aldolase: BWQ92_22885, BWQ92_13405.
* N-Formylderivatives => Formate. 10-Formyltetrahydrofolate + H2O <=> Formate + Tetrahydrofolate (R00944, EC 3.5.1.10). Catalysed by formyltetrahydrofolate deformylase: BWQ92_12565, BWQ92_12635, BWQ92_09250, BWQ92_12785, BWQ92_04205.
* meso-Tartaric acid <=> 2-Hydroxy-3-oxosuccinate. meso-Tartaric acid + NAD+ <=> 2-Hydroxy-3-oxosuccinate + NADH + H+ (R02545, EC 1.1.1.93). Catalysed by tartrate dehydrogenase/decarboxylase / D-malate dehydrogenase: BWQ92_21180, BWQ92_04530.
* (R,R)-Tartaric acid <=> 2-Hydroxy-3-oxosuccinate. (R,R)-Tartaric acid + NAD+ <=> 2-Hydroxy-3-oxosuccinate + NADH + H+ (R06180, EC 1.1.1.93). Catalysed by tartrate dehydrogenase/decarboxylase / D-malate dehydrogenase: BWQ92_21180, BWQ92_04530.

Modules complete in this genome
* Glycine cleavage system (M00621)
